One subsystem of AGORA2 Streptococcus mutans U2B, a genome-scale metabolic model of Streptococcus mutans U2B, version 2.01: 4 reactions and 3 genes.

1. Dimethylallyltranstransferase, EC 2.5.1.1
   Dimethylallyl diphosphate + Isopentenyl diphosphate → Geranyl diphosphate + Diphosphate  (cytosol)
   Genes: unknown gene and SMU101_RS08165 and unknown genes

2. Geranyltranstransferase, EC 2.5.1.10
   Geranyl diphosphate + Isopentenyl diphosphate → Farnesyl diphosphate + Diphosphate  (cytosol)
   Genes: unknown genes and SMU101_RS08165) or SMU101_RS08165

3. Farnesyltranstransferase (Trans, Trans, Cis-Geranylgeranyl Diphosphate-Generating), EC 2.5.1.-
   Farnesyl diphosphate + Isopentenyl diphosphate → Diphosphate + trans,trans,cis-Geranylgeranyl diphosphate  (cytosol)
   Genes: SMU101_RS01265

4. Squalene epoxidase (nad[c])
   H+ + NADH + O2 + squalene → (S)-2,3-epoxysqualene + H2O + NAD+  (cytosol)
   Genes: WP_002263434.1

Genes: SMU101_RS08165, SMU101_RS01265, WP_002263434.1

Subsystem: Cholesterol metabolism